Glutamate metabolism in Prevotella oris C735
Subsystem of AGORA2 Prevotella oris C735, a genome-scale metabolic model of Prevotella oris C735, version 2.01. It holds 5 reactions and 7 genes.
Reactions are grouped by the subsystem they have in other AGORA2 strains.

1. glutamate racemase, EC 5.1.1.3
   D-Glutamate ⇌ L-glutamate  (cytoplasm)
   Genes: HMPREF0665_RS10435

2. Glutamine Synthetase, EC 6.3.1.2
   ATP + L-glutamate + Ammonium → ADP + L-glutamine + proton + hydrogenphosphate  (cytoplasm)
   Genes: HMPREF0665_RS08815

3. glutaminase, EC 1.4.1.13, 1.4.7.1, 3.5.1.2, 3.5.1.38, 4.3.3.6, 6.3.4.2, 6.3.5.2, 6.3.5.4, 6.3.5.5
   L-glutamine + Water → L-glutamate + Ammonium  (cytoplasm)
   Genes: HMPREF0665_RS00190

4. glutamate dehydrogenase (NADP), EC 1.4.1.4
   L-glutamate + Water + Nicotinamide adenine dinucleotide phosphate ⇌ 2-Oxoglutarate + proton + Nicotinamide adenine dinucleotide phosphate - reduced + Ammonium  (cytoplasm)
   Genes: HMPREF0665_RS02650

5. L-Glutamate:NADP+ oxidoreductase (transaminating), EC 1.4.1.13
   2 L-glutamate + Nicotinamide adenine dinucleotide phosphate ⇌ 2-Oxoglutarate + L-glutamine + proton + Nicotinamide adenine dinucleotide phosphate - reduced  (cytoplasm)
   Genes: HMPREF0665_RS11545 and (HMPREF0665_RS01725 or HMPREF0665_RS04470)

Genes: HMPREF0665_RS08815, HMPREF0665_RS02650, HMPREF0665_RS00190, HMPREF0665_RS11545, HMPREF0665_RS01725, HMPREF0665_RS04470, HMPREF0665_RS10435